Xylene degradation - Bacillus velezensis SQR9
KEGG pathway bamy00622
Organism: Bacillus velezensis SQR9 (Prokaryotes > Bacteria > Bacilli > Bacillus)
Genes are placed on KEGG's reference pathway by orthology. The organism may not use every step.
Class: Metabolism > Xenobiotics biodegradation and metabolism

## Reactions
4-Methylcatechol => 2-Hydroxy-5-methyl-cis,cis-muconic semialdehyde. 4-Methylcatechol + Oxygen <=> 2-Hydroxy-5-methyl-cis,cis-muconic semialdehyde (R05295, EC 1.13.11.2). Catalysed by catechol 2,3-dioxygenase: V529_07860.
2-Hydroxy-5-methyl-cis,cis-muconate <=> 2-Oxo-5-methyl-cis-muconate (R05389, EC 5.3.2.6). Catalysed by 4-oxalocrotonate tautomerase: ywhB (V529_37380).
2,3-Dihydroxytoluene => 2-Hydroxy-6-keto-2,4-heptadienoate. 2,3-Dihydroxytoluene + Oxygen <=> 2-Hydroxy-6-keto-2,4-heptadienoate (R04089, EC 1.13.11.2). Catalysed by catechol 2,3-dioxygenase: V529_07860.
